One subsystem of 1230734.0 (lanl/friendlyNets), a genome-scale metabolic model of Clostridiales bacterium S5-A14a: 3 reactions.
The model file names no subsystems; reactions are grouped by the subsystem or pathway that their identifiers have in BiGG, VMH, KEGG or MetaCyc, so a group may be only a fragment of its pathway.

1. 1,4-dihydroxy-2-naphthoate octaprenyltransferase, EC 2.5.1.74
   1-4-Dihydroxy-2-naphthoate + Farnesylfarnesylgeraniol → 2-Demethylmenaquinol 8 + CO2 + PPi  (cytosol)

2. S-adenosylmethione:2-demthylmenaquinole methyltransferase (menaquinone 8), EC 2.1.1.163
   S-Adenosyl-L-methionine + 2-Demethylmenaquinol 8 → S-Adenosyl-homocysteine + H+ + Menaquinol 8  (cytosol)

3. 5-demethylubiquinone-8 methyltransferase, EC 2.1.1.64
   S-Adenosyl-L-methionine + 2-Octaprenyl-3-methyl-5-hydroxy-6-methoxy-1,4-benzoquinone → S-Adenosyl-homocysteine + H+ + Ubiquinol-8  (cytosol)

Subsystem: superpathway of chorismate metabolism